YL31 (AGStecher/OMM12-Resource): platensimycin biosynthesis
Organism: Flavonifractor plautii
62 reactions and 8 genes.

- ATP + L-Aspartate <-> ADP + 4-Phospho-L-aspartate in the cytosol. ATP:L-aspartate 4-phosphotransferase (EC 2.7.2.4), encoded by QQR06178_1.
- Phosphate + NADP + L-Aspartate4-semialdehyde <-> H+ + NADPH + 4-Phospho-L-aspartate in the cytosol. L-Aspartate-4-semialdehyde:NADP+ oxidoreductase (phosphorylating) (EC 1.2.1.11), encoded by QQR05833_1.
- CoA + 3-Oxoadipyl-CoA -> Acetyl-CoA + Succinyl-CoA in the cytosol. Succinyl-CoA:acetyl-CoA C-acyltransferase (EC 2.3.1.9, 2.3.1.16), encoded by QQR04640_1 or QQR07186_1 or QQR07521_1 or QQR07581_1.
- Acetyl-CoA + Propionyl-CoA <-> CoA + 2-Methylacetoacetyl-CoA in the cytosol. acetyl-CoA:propanoyl-CoA 2-C-acetyltransferase (EC 2.3.1.9, 2.3.1.16), encoded by QQR04640_1 or QQR07186_1 or QQR07521_1 or QQR07581_1.
- Acetyl-CoA + Butyryl-CoA <-> CoA + 3-Oxohexanoyl-CoA in the cytosol. butanoyl-CoA:acetyl-CoA C-butanoyltransferase (EC 2.3.1.9, 2.3.1.16), encoded by QQR04640_1 or QQR07186_1 or QQR07521_1 or QQR07581_1.
- NAD + (S)-Hydroxyhexanoyl-CoA <-> H+ + NADH + 3-Oxohexanoyl-CoA in the cytosol. (S)-Hydroxyhexanoyl-CoA:NAD+ oxidoreductase (EC 1.1.1.35), encoded by QQR04802_1.
- Acetyl-CoA + Octanoyl-CoA <-> CoA + 3-Oxodecanoyl-CoA in the cytosol. Octanoyl-CoA:acetyl-CoA C-acyltransferase (EC 2.3.1.9, 2.3.1.16), encoded by QQR04640_1 or QQR07186_1 or QQR07521_1 or QQR07581_1.
- NAD + (S)-Hydroxydecanoyl-CoA <-> H+ + NADH + 3-Oxodecanoyl-CoA in the cytosol. (S)-Hydroxydecanoyl-CoA:NAD+ oxidoreductase (EC 1.1.1.35), encoded by QQR04802_1.
- Acetyl-CoA + Myristoyl-CoA <-> CoA + 3-Oxopalmitoyl-CoA in the cytosol. myristoyl-CoA:acetylCoA C-myristoyltransferase (EC 2.3.1.9, 2.3.1.16), encoded by QQR04640_1 or QQR07186_1 or QQR07521_1 or QQR07581_1.
- NAD + (S)-3-Hydroxyhexadecanoyl-CoA <-> H+ + NADH + 3-Oxopalmitoyl-CoA in the cytosol. (S)-3-Hydroxyhexadecanoyl-CoA:NAD+ oxidoreductase (EC 1.1.1.35), encoded by QQR04802_1.
- Acetyl-CoA + Decanoyl-CoA <-> CoA + 3-Oxododecanoyl-CoA in the cytosol. Decanoyl-CoA:acetyl-CoA C-acyltransferase (EC 2.3.1.9, 2.3.1.16), encoded by QQR04640_1 or QQR07186_1 or QQR07521_1 or QQR07581_1.
- NAD + (S)-3-Hydroxydodecanoyl-CoA <-> H+ + NADH + 3-Oxododecanoyl-CoA in the cytosol. (S)-3-Hydroxydodecanoyl-CoA:NAD+ oxidoreductase (EC 1.1.1.35), encoded by QQR04802_1.
- Acetyl-CoA + Hexanoyl-CoA <-> CoA + 3-Oxooctanoyl-CoA in the cytosol. Hexanoyl-CoA:acetyl-CoA C-acyltransferase (EC 2.3.1.9, 2.3.1.16), encoded by QQR04640_1 or QQR07186_1 or QQR07521_1 or QQR07581_1.
- NAD + (S)-Hydroxyoctanoyl-CoA <-> H+ + NADH + 3-Oxooctanoyl-CoA in the cytosol. (S)-Hydroxyoctanoyl-CoA:NAD+ oxidoreductase (EC 1.1.1.35), encoded by QQR04802_1.
- CoA + Benzoyl acetyl-CoA <-> H+ + Acetyl-CoA + Benzoyl-CoA in the cytosol. rxn03796 (EC 2.3.1.9, 2.3.1.16), encoded by QQR04640_1 or QQR07186_1 or QQR07521_1 or QQR07581_1.
- Acetyl-CoA + Acyl-CoA <-> CoA + 3-Oxoacyl-CoA in the cytosol. Acyl-CoA:acetyl-CoA C-acyltransferase (EC 2.3.1.9, 2.3.1.16), encoded by QQR04640_1 or QQR07186_1 or QQR07521_1 or QQR07581_1.
- NAD + (S)-3-Hydroxyacyl-CoA <-> H+ + NADH + 3-Oxoacyl-CoA in the cytosol. (3S)-3-Hydroxyacyl-CoA:NAD+ oxidoreductase (EC 1.1.1.35), encoded by QQR04802_1.
- Acetyl-CoA + Lauroyl-CoA <-> CoA + 3-Oxotetradecanoyl-CoA in the cytosol. Lauroyl-CoA:acetyl-CoA C-acyltransferase (EC 2.3.1.9, 2.3.1.16), encoded by QQR04640_1 or QQR07186_1 or QQR07521_1 or QQR07581_1.
- H+ + NADH + 3-Oxotetradecanoyl-CoA -> NAD + (S)-3-Hydroxytetradecanoyl-CoA in the cytosol. (S)-3-Hydroxytetradecanoyl-CoA:NAD+ oxidoreductase (EC 1.1.1.35), encoded by QQR04802_1.
- (S)-3-Hydroxytetradecanoyl-CoA <-> H2O + (2E)-Tetradecenoyl-CoA in the cytosol. (S)-3-Hydroxytetradecanoyl-CoA hydro-lyase (EC 4.2.1.74), encoded by QQR04801_1.
- Acetyl-CoA + OPC6-CoA <-> CoA + 3-Oxo-OPC8-CoA in the cytosol. rxn07681 (EC 2.3.1.9, 2.3.1.16), encoded by QQR04640_1 or QQR07186_1 or QQR07521_1 or QQR07581_1.
- NAD + 3-Hydroxy-OPC8-CoA <-> H+ + NADH + 3-Oxo-OPC8-CoA in the cytosol. rxn07680 (EC 1.1.1.35), encoded by QQR04802_1.
- Acetyl-CoA + OPC4-CoA <-> CoA + 3-Oxo-OPC6-CoA in the cytosol. rxn07685 (EC 2.3.1.9, 2.3.1.16), encoded by QQR04640_1 or QQR07186_1 or QQR07521_1 or QQR07581_1.
- NAD + 3-Hydroxy-OPC6-CoA <-> H+ + NADH + 3-Oxo-OPC6-CoA in the cytosol. rxn07684 (EC 1.1.1.35), encoded by QQR04802_1.
- Acetyl-CoA + (+)-7-Isojasmonic acid CoA <-> CoA + 3-Oxo-OPC4-CoA in the cytosol. rxn07689 (EC 2.3.1.9, 2.3.1.16), encoded by QQR04640_1 or QQR07186_1 or QQR07521_1 or QQR07581_1.
- NAD + 3-Hydroxy-OPC4-CoA <-> H+ + NADH + 3-Oxo-OPC4-CoA in the cytosol. rxn07688 (EC 1.1.1.35), encoded by QQR04802_1.
- Acetyl-CoA + (4Z,7Z,10Z,13Z,16Z,19Z)-Docosahexaenoyl-CoA <-> CoA + (6Z,9Z,12Z,15Z,18Z,21Z)-3-Oxotetracosahexa-6,9,12,15,18,21-enoyl-CoA in the cytosol. rxn07727 (EC 2.3.1.9, 2.3.1.16), encoded by QQR04640_1 or QQR07186_1 or QQR07521_1 or QQR07581_1.
- Acetyl-CoA + (4Z,7Z,10Z,13Z,16Z)-Docosapentaenoyl-CoA <-> CoA + (6Z,9Z,12Z,15Z,18Z)-3-Oxotetracosapenta-6,9,12,15,18-enoyl-CoA in the cytosol. rxn07743 (EC 2.3.1.9, 2.3.1.16), encoded by QQR04640_1 or QQR07186_1 or QQR07521_1 or QQR07581_1.
- CoA + 7-Methyl-3-oxo-6-octenoyl-CoA <-> Acetyl-CoA + 5-Methylhex-4-enoyl-CoA in the cytosol. 7-methyl-3-oxo-6-octenoyl-CoA:acetyl-CoA C-acyltransferase (EC 2.3.1.9, 2.3.1.16), encoded by QQR04640_1 or QQR07186_1 or QQR07521_1 or QQR07581_1.
- CoA + 5-Methyl-3-oxo-4-hexenoyl-CoA <-> H+ + Acetyl-CoA + Dimethylacryloyl-CoA in the cytosol. 3-methylcrotonyl-CoA:acetyl-CoA C-acyltransferase (EC 2.3.1.9, 2.3.1.16), encoded by QQR04640_1 or QQR07186_1 or QQR07521_1 or QQR07581_1.
- 3-Hydroxyisovaleryl-CoA <-> H2O + H+ + Dimethylacryloyl-CoA in the cytosol. 3-Hydroxyisopentyl-CoA hydro-lyase (EC 4.2.1.17), encoded by QQR04801_1.
- NAD + (S)-3-Hydroxybutyryl-CoA <-> H+ + NADH + Acetoacetyl-CoA in the cytosol. (S)-3-Hydroxybutanoyl-CoA:NAD+ oxidoreductase (EC 1.1.1.35), encoded by QQR04802_1.
- 3-Hydroxypropanoyl-CoA <-> H2O + Acrylyl-CoA in the cytosol. 3-Hydroxypropionyl-CoA hydro-lyase (EC 4.2.1.116), encoded by QQR04801_1.
- (S)-3-Hydroxydodecanoyl-CoA <-> H2O + (2E)-Dodecenoyl-CoA in the cytosol. (S)-3-Hydroxydodecanoyl-CoA hydro-lyase (EC 4.2.1.74), encoded by QQR04801_1.
- 2-methyl-3-hydroxy-butyryl-CoA <-> H2O + Tiglyl-CoA in the cytosol. (2S,3S)-3-Hydroxy-2-methylbutanoyl-CoA hydro-liase (EC 4.2.1.17), encoded by QQR04801_1.
- H2O + H+ + Tiglyl-CoA <-> 3-Hydroxy-2-methyl-butyryl-CoA in the cytosol. Enoyl-CoA-hydratase-1 (EC 4.2.1.17), encoded by QQR04801_1.
- H2O + Methacrylyl-CoA <-> (S)-3-Hydroxyisobutyryl-CoA in the cytosol. (S)-3-Hydroxyisobutyryl-CoA hydro-lyase (EC 4.2.1.17), encoded by QQR04801_1.
- (S)-3-Hydroxyhexadecanoyl-CoA <-> H2O + (2E)-Hexadecenoyl-CoA in the cytosol. (S)-3-Hydroxyhexadecanoyl-CoA hydro-lyase (EC 4.2.1.74), encoded by QQR04801_1.
- (S)-Hydroxydecanoyl-CoA <-> H2O + (2E)-Decenoyl-CoA in the cytosol. (S)-Hydroxydecanoyl-CoA hydro-lyase (EC 4.2.1.74), encoded by QQR04801_1.
- (S)-Hydroxyoctanoyl-CoA <-> H2O + (2E)-Octenoyl-CoA in the cytosol. (S)-Hydroxyoctanoyl-CoA hydro-lyase (EC 4.2.1.74), encoded by QQR04801_1.
- (S)-Hydroxyhexanoyl-CoA <-> H2O + (2E)-Hexenoyl-CoA in the cytosol. (S)-Hydroxyhexanoyl-CoA hydro-lyase (EC 4.2.1.74), encoded by QQR04801_1.
- NAD + 3alpha,7alpha,24-Trihydroxy-5beta-cholestanoyl-CoA <-> H+ + NADH + 3alpha,7alpha-Dihydroxy-5beta-24-oxocholestanoyl-CoA in the cytosol. 3alpha,7alpha,24-trihydroxy-5beta-cholestanoyl-CoA:NAD+ oxidoreductase (EC 1.1.1.35), encoded by QQR04802_1.
- CoA + 3alpha,7alpha-Dihydroxy-5beta-24-oxocholestanoyl-CoA -> Propionyl-CoA + Chenodeoxyglycocholoyl-CoA in the cytosol. acetyl-CoA C-acyltransferase, putative / 3-ketoacyl-CoA thiolase, putative (EC 2.3.1.9, 2.3.1.16), encoded by QQR04640_1 or QQR07186_1 or QQR07521_1 or QQR07581_1.
- NAD + 3alpha,7alpha,12alpha,24-Tetrahydroxy-5beta-cholestanoyl-CoA <-> H+ + NADH + 3alpha,7alpha,12alpha-Trihydroxy-5beta-24-oxocholestanoyl-CoA in the cytosol. 3alpha,7alpha,12alpha,24-tetrahydroxy-5beta-cholestanoyl-CoA:NAD+ oxidoreductase (EC 1.1.1.35), encoded by QQR04802_1.
- NAD + (24R,25R)-3alpha,7alpha,12alpha,24-Tetrahydroxy-5beta-cholestan-26- oyl-CoA <-> H+ + NADH + 3alpha,7alpha,12alpha-Trihydroxy-5beta-24-oxocholestanoyl-CoA in the cytosol. 3alpha,7alpha,12alpha,24-tetrahydroxy-5beta-cholestanoyl-CoA:NAD+ oxidoreductase (EC 1.1.1.35), encoded by QQR04802_1.
- NAD + (Hydroxymethylphenyl)succinyl-CoA <-> H+ + NADH + Benzoylsuccinyl-CoA in the cytosol. (3S)-3-Hydroxyacyl-CoA:NAD+ oxidoreductase (EC 1.1.1.35), encoded by QQR04802_1.
- H2O + cis-2-Methyl-5-isopropylhexa-2,5-dienoyl-CoA <-> 3-Hydroxy-2,6-dimethyl-5-methylene-heptanoyl-CoA in the cytosol. cis-2-Methyl-5-isopropylhexa-2,5-dienoyl-CoA hydro-lyase (EC 4.2.1.17), encoded by QQR04801_1.
- H2O + trans-2-Methyl-5-isopropylhexa-2,5-dienoyl-CoA <-> 3-Hydroxy-2,6-dimethyl-5-methylene-heptanoyl-CoA in the cytosol. trans-2-Methyl-5-isopropylhexa-2,5-dienoyl-CoA hydro-lyase (EC 4.2.1.17), encoded by QQR04801_1.
- H+ + NADH + 3-Oxoadipyl-CoA -> NAD + (3S)-3-Hydroxyadipyl-CoA in the cytosol. (S)-3-hydroxyacyl-CoA:NAD+ oxidoreductase (EC 1.1.1.35), encoded by QQR04802_1.
- H2O + 5-Carboxy-2-pentenoyl-CoA <-> H+ + (3S)-3-Hydroxyadipyl-CoA in the cytosol. (3S)-3-hydroxyacyl-CoA hydro-lyase (EC 4.2.1.17), encoded by QQR04801_1.
- (S)-3-Hydroxyacyl-CoA <-> H2O + trans-2-Enoyl-CoA in the cytosol. (3S)-3-Hydroxyacyl-CoA hydro-lyase (EC 4.2.1.74), encoded by QQR04801_1.
- (R)-3-Hydroxyacyl-CoA <-> H2O + cis-2,3-Dehydroacyl-CoA in the cytosol. (3R)-3-Hydroxyacyl-CoA hydro-lyase (EC 4.2.1.17), encoded by QQR04801_1.
- 3-Hydroxy-OPC8-CoA <-> H2O + trans-2-Enoyl-OPC8-CoA in the cytosol. rxn07679 (EC 4.2.1.74), encoded by QQR04801_1.
- 3-Hydroxy-OPC6-CoA <-> H2O + trans-2-Enoyl-OPC6-CoA in the cytosol. rxn07683 (EC 4.2.1.74), encoded by QQR04801_1.
- 3-Hydroxy-OPC4-CoA <-> H2O + trans-2-Enoyl-OPC4-CoA in the cytosol. rxn07687 (EC 4.2.1.74), encoded by QQR04801_1.
- H2O + (2E)-5-Methylhexa-2,4-dienoyl-CoA <-> 3-Hydroxy-5-methylhex-4-enoyl-CoA in the cytosol. 3-hydroxy-5-methylhex-4-enoyl-CoA hydro-lyase (EC 4.2.1.17), encoded by QQR04801_1.
- NAD + 3-Hydroxy-5-methylhex-4-enoyl-CoA <-> H+ + NADH + 5-Methyl-3-oxo-4-hexenoyl-CoA in the cytosol. 3-hydroxy-5-methylhex-4-enoyl-CoA:NAD+ oxidoreductase (EC 1.1.1.35), encoded by QQR04802_1.
- (S)-3-Hydroxyoctadecanoyl-CoA <-> H2O + (2E)-Octadecenoyl-CoA in the cytosol. 3-hydroxyacyl-CoA dehydratase (3-hydroxyoctadecanoyl-CoA) (EC 4.2.1.17), encoded by QQR04801_1.
- NAD + (S)-3-Hydroxyoctadecanoyl-CoA -> H+ + NADH + 3-Oxostearoyl-CoA in the cytosol. 3-hydroxyacyl-CoA dehydrogenase (3-oxooctadecanoyl-CoA) (EC 1.1.1.35), encoded by QQR04802_1.
- CoA + 3-Oxostearoyl-CoA -> H+ + Acetyl-CoA + Palmitoyl-CoA in the cytosol. 3-ketoacyl-CoA thiolase (EC 2.3.1.9, 2.3.1.16), encoded by QQR04640_1 or QQR07186_1 or QQR07521_1 or QQR07581_1.
- H2O + H+ + Methacrylyl-CoA <-> 3-Hydroxyisobutyryl-CoA in the cytosol. Enoyl-CoA hydratase (EC 4.2.1.17), encoded by QQR04801_1.
- NAD + (2R)-3-hydroxy-2-methylpropanoate <-> H+ + NADH + (2S)-2-methyl-3-oxopropanoate in the cytosol. 3-Hydroxy-2-methylpropanoate:NAD+ oxidoreductase (EC 1.1.1.35), encoded by QQR04802_1.